Organism: Homo sapiens
Category: Metabolite Pathway / Metabolic

Description
A triglyceride (TG, triacylglycerol, TAG, or triacylglyceride) is an ester derived from glycerol and three fatty acids. Triglycerides are the main constituents of body fat in humans and other animals, as well as vegetable fat. They are also present in the blood to enable the bidirectional transference of adipose fat and blood glucose from the liver, and are a major component of human skin oils. (Wikipedia) De novo biosynthesis of triglycerides is also known as the phosphatidic acid pathway, and it is mainly associated with the liver and adipose tissue. All membrane-localized enzymes are coloured dark green in the image. First, dihydroxyacetone phosphate (or glycerone phosphate) from glycolysis is used by the cytosolic enzyme glycerol-3-phosphate dehydrogenase [NAD(+)] to synthesize sn-glycerol 3-phosphate. Second, the mitochondrial outer membrane enzyme glycerol-3-phosphate acyltransferase esterifies an acyl-group to the sn-1 position of sn-glycerol 3-phosphate to form 1-acyl-sn-glycerol 3-phosphate (lysophosphatidic acid or LPA). The next three steps are localized to the endoplasmic reticulum membrane. The enzyme 1-acyl-sn-glycerol-3-phosphate acyltransferase converts LPA into phosphatidic acid (1,2-diacyl-sn-glycerol 3-phosphate) by esterifying an acyl-group to the sn-2 position of the glycerol backbone. Next, magnesium-dependent phosphatidate phosphatase catalyzes the conversion of phosphatidic acid into diacylglycerol. Last, the enzyme diacylglycerol O-acyltransferase synthesizes triacylglycerol from diacylglycerol and a fatty acyl-CoA.

Reactions
1. NADH + Dihydroxyacetone phosphate + Hydrogen Ion => NAD + Glycerol 3-phosphate; enzyme: Glycerol-3-phosphate dehydrogenase [NAD(+)], cytoplasmic (GPD1)
2. Eicosadienoyl-CoA + Glycerol 3-phosphate => Coenzyme A + LPA(20:2(11Z,14Z)/0:0); enzyme: Glycerol-3-phosphate acyltransferase 1, mitochondrial (GPAM)
3. LPA(20:2(11Z,14Z)/0:0) + Erucoyl-CoA => Coenzyme A + PA(20:2(11Z,14Z)/22:1(13Z)); enzyme: 1-acyl-sn-glycerol-3-phosphate acyltransferase alpha (AGPAT1)
4. Water + PA(20:2(11Z,14Z)/22:1(13Z)) => DG(20:2(11Z,14Z)/22:1(13Z)/0:0) + Phosphate; enzyme: Phosphatidate phosphatase LPIN1 (LPIN1)
5. DG(20:2(11Z,14Z)/22:1(13Z)/0:0) + Dihomo-gamma-Linolenoyl-CoA => Coenzyme A + TG(20:2(11Z,14Z)/22:1(13Z)/20:3(8Z,11Z,14Z)); enzyme: Diacylglycerol O-acyltransferase 1 (DGAT1)

Linked pathways
Glycolysis via Dihydroxyacetone phosphate

Proteins
Glycerol-3-phosphate acyltransferase 1, mitochondrial (GPAM, Q9HCL2); Glycerol-3-phosphate dehydrogenase [NAD(+)], cytoplasmic (GPD1, P21695); 1-acyl-sn-glycerol-3-phosphate acyltransferase alpha (AGPAT1, Q99943); Diacylglycerol O-acyltransferase 1 (DGAT1, O75907); Phosphatidate phosphatase LPIN1 (LPIN1, Q14693)

Metabolites
Coenzyme A; DG(20:2(11Z,14Z)/22:1(13Z)/0:0); Dihomo-gamma-Linolenoyl-CoA; Dihydroxyacetone phosphate; Eicosadienoyl-CoA; Erucoyl-CoA; Glycerol 3-phosphate; Hydrogen Ion; LPA(20:2(11Z,14Z)/0:0); NAD; NADH; PA(20:2(11Z,14Z)/22:1(13Z)); Phosphate; TG(20:2(11Z,14Z)/22:1(13Z)/20:3(8Z,11Z,14Z)); Water

References
PMID 18238778, PMID 21873652, PMID 16214399, PMID 8944226, PMID 24549054, PMID 7772607, PMID 14702039, PMID 17974005

Pathway: De Novo Triacylglycerol Biosynthesis TG(20:2(11Z,14Z)/22:1(13Z)/20:3(8Z,11Z,14Z)) (SMP0034763, PW035665)